Nitrogen metabolism - Streptococcus pneumoniae G54 (serotype 19F)
KEGG pathway spx00910
Organism: Streptococcus pneumoniae G54 (serotype 19F) (Prokaryotes > Bacteria > Bacilli > Streptococcus)
Projected from a reference pathway through KEGG orthologs, so not all of it need apply to this organism.
Class: Metabolism > Energy metabolism

Reactions
Carbamoyl phosphate => Carbamate. ATP + Carbamate <=> ADP + Carbamoyl phosphate (R01395, EC 2.7.2.2). Catalysed by carbamate kinase: SPG_2090.
Ammonia => L-Glutamine. ATP + L-Glutamate + Ammonia <=> ADP + Orthophosphate + L-Glutamine (R00253, EC 6.3.1.2). Catalysed by glutamine synthetase: glnA (SPG_0458).
L-Glutamate <=> Ammonia. L-Glutamate + NADP+ + H2O <=> 2-Oxoglutarate + Ammonia + NADPH + H+ (R00248, EC 1.4.1.4). Catalysed by glutamate dehydrogenase (NADP+): gdhA (SPG_1197).
CO2 => HCO3-. HCO3- + H+ <=> CO2 + H2O (R10092, EC 4.2.1.1). Catalysed by carbonic anhydrase: SPG_0031.
